One subsystem of Lactobacillus plantarum strain RI-203 (Tjmoutinho/Lactobacillus), a genome-scale metabolic model of Lactiplantibacillus plantarum: 10 reactions and 8 genes.
The model file names no subsystems; reactions are grouped by the subsystem or pathway that their identifiers have in BiGG, VMH, KEGG or MetaCyc, so a group may be only a fragment of its pathway.

1. 2-amino-4-hydroxy-6-(D-erythro-1,2,3-trihydroxypropyl)-7,8-dihydropteridine glycolaldehyde-lyase, EC 4.1.2.25
   Dihydroneopterin ⇌ Glycolaldehyde + 6-hydroxymethyl dihydropterin  (cytosol)
   Genes: 1590_._623_._peg_._2117

2. ATP:2-amino-4-hydroxy-6-hydroxymethyl-7,8-dihydropteridine 6'-pyrophosphotransferase, EC 2.7.6.3
   ATP + 6-hydroxymethyl dihydropterin ⇌ AMP + H+ + 2-Amino-4-hydroxy-6-hydroxymethyl-7-8-dihydropteridinediphosphate  (cytosol)
   Genes: 1590_._623_._peg_._2116

3. 2-amino-4-hydroxy-6-hydroxymethyl-7,8-dihydropteridine-diphosphate:4-aminobenzoate 2-amino-4-hydroxydihydropteridine-6-methenyltransferase, EC 2.5.1.15
   ABEE + 2-Amino-4-hydroxy-6-hydroxymethyl-7-8-dihydropteridinediphosphate → PPi + H+ + Dihydropteroate  (cytosol)
   Genes: 1590_._623_._peg_._2112 or 1590_._623_._peg_._1051

4. 2-amino-4-hydroxy-6-hydroxymethyl-7,8-dihydropteridine:4-aminobenzoate 2-amino-4-hydroxydihydropteridine-6-methenyltransferase, EC 2.5.1.15
   ABEE + 6-hydroxymethyl dihydropterin ⇌ H2O + Dihydropteroate  (cytosol)
   Genes: 1590_._623_._peg_._2112 or 1590_._623_._peg_._1051

5. 7,8-dihydropteroate:L-glutamate ligase (ADP-forming), EC 6.3.2.12, 6.3.2.17
   ATP + L-Glutamate + Dihydropteroate → ADP + Phosphate + H+ + Dihydrofolate  (cytosol)
   Genes: (1590_._623_._peg_._2114 or 1590_._623_._peg_._619) and (1590_._623_._peg_._2114 or 1590_._623_._peg_._619)

6. GTP 8,9-hydrolase, EC 3.5.4.16
   H2O + GTP → Formamidopyrimidine nucleoside triphosphate  (cytosol)
   Genes: 1590_._623_._peg_._2115 or 1590_._623_._peg_._2123

7. formamidopyrimidine nucleoside triphosphate amidohydrolase, EC 3.5.4.16
   H2O + Formamidopyrimidine nucleoside triphosphate ⇌ Formate + H+ + 2,5-Diaminopyrimidine nucleoside triphosphate  (cytosol)
   Genes: 1590_._623_._peg_._2115 or 1590_._623_._peg_._2123

8. 2,5-Diaminopyrimidine nucleoside triphosphate mutase, EC 3.5.4.16
   2,5-Diaminopyrimidine nucleoside triphosphate ⇌ 2,5-Diamino-6-(5'-triphosphoryl-3',4'-trihydroxy-2'-oxopentyl)- amino-4-oxopyrimidine  (cytosol)
   Genes: 1590_._623_._peg_._2115 or 1590_._623_._peg_._2123

9. 2-Amino-4-hydroxy-6-(erythro-1,2,3-trihydroxypropyl) dihydropteridine triphosphate hydrolase, EC 3.5.4.16
   2,5-Diamino-6-(5'-triphosphoryl-3',4'-trihydroxy-2'-oxopentyl)- amino-4-oxopyrimidine → H2O + 7,8-Dihydroneopterin 3'-triphosphate  (cytosol)
   Genes: 1590_._623_._peg_._2115 or 1590_._623_._peg_._2123

10. Tetrahydrofolate:L-glutamate gamma-ligase (ADP-forming), EC 6.3.2.17
   ATP + L-Glutamate + Tetrahydrofolate → ADP + Phosphate + H+ + THF-L-glutamate  (cytosol)
   Genes: (1590_._623_._peg_._2114 or 1590_._623_._peg_._619) and (1590_._623_._peg_._2114 or 1590_._623_._peg_._619)

Subsystem: Folate biosynthesis